Membrane Lipid Metabolism in an organism or community that the file does not name
Subsystem of SRR9219989.asm1 (Gibbons-Lab/2021_microbiome_course_data), a genome-scale metabolic model of an organism or community that the file does not name. It holds 57 reactions and 22 genes.
The model file names no subsystems; reactions are grouped by the subsystem or pathway that their identifiers have in BiGG, VMH, KEGG or MetaCyc, so a group may be only a fragment of its pathway.

1. Acyl-CoA dehydrogenase (octadecanoyl-CoA)
   FAD + Stearoyl-CoA (n-C18:0CoA) <=> FADH2 + Trans-Octadec-2-enoyl-CoA  (cytosol)
   Genes: k141_149_45 or k141_4_98

2. 3-cis-2-trans-enoyl-CoA isomerase, EC 5.3.3.8
   Octadecenoyl-CoA (n-C18:1CoA) <=> Trans-Octadec-2-enoyl-CoA  (cytosol)
   Genes: k141_103_23 or k141_27_17 or k141_4_101 or k141_61_72

3. 3-hydroxyacyl-CoA dehydratase (3-hydroxyoctadecanoyl-CoA), EC 4.2.1.134, 4.2.1.17
   (S)-3-Hydroxyoctadecanoyl-CoA <=> H2O + Trans-Octadec-2-enoyl-CoA  (cytosol)
   Genes: k141_103_23 or k141_27_17 or k141_27_97 or k141_4_101 or k141_61_72

4. 3-cis-2-trans-enoyl-CoA isomerase, EC 5.3.3.8
   Tetradecenoyl-CoA (n-C14:1CoA) <=> Trans-Tetradec-2-enoyl-CoA  (cytosol)
   Genes: k141_103_23 or k141_27_17 or k141_4_101 or k141_61_72

5. Acyl-CoA dehydrogenase (tetradecanoyl-CoA), EC 1.3.3.6, 1.3.8.7, 1.3.8.8, 1.3.8.9, 1.3.99.-, 1.3.99.3
   FAD + Tetradecanoyl-CoA (n-C14:0CoA) <=> FADH2 + Trans-Tetradec-2-enoyl-CoA  (cytosol)
   Genes: k141_149_45 or k141_4_98

6. 3-hydroxyacyl-CoA dehydratase (3-hydroxytetradecanoyl-CoA), EC 4.2.1.17, 4.2.1.74
   (S)-3-Hydroxytetradecanoyl-CoA <=> H2O + Trans-Tetradec-2-enoyl-CoA  (cytosol)
   Genes: k141_103_23 or k141_27_17 or k141_27_97 or k141_4_101 or k141_61_72

7. 3-cis-2-trans-enoyl-CoA isomerase, EC 5.3.3.8
   Hexadecenoyl-CoA (n-C16:1CoA) <=> Trans-Hexadec-2-enoyl-CoA  (cytosol)
   Genes: k141_103_23 or k141_27_17 or k141_4_101 or k141_61_72

8. Acyl-CoA dehydrogenase (hexadecanoyl-CoA), EC 1.3.3.6, 1.3.8.7, 1.3.8.8, 1.3.8.9, 1.3.99.-, 1.3.99.3
   FAD + Palmitoyl-CoA (n-C16:0CoA) <=> FADH2 + Trans-Hexadec-2-enoyl-CoA  (cytosol)
   Genes: k141_149_45 or k141_4_98

9. 3-hydroxyacyl-CoA dehydratase (3-hydroxyhexadecanoyl-CoA), EC 4.2.1.17, 4.2.1.74
   (S)-3-Hydroxyhexadecanoyl-CoA <=> H2O + Trans-Hexadec-2-enoyl-CoA  (cytosol)
   Genes: k141_103_23 or k141_27_17 or k141_27_97 or k141_4_101 or k141_61_72

10. 3-ketoacyl-CoA thiolase
   3-Oxododecanoyl-CoA + CoA => Acetyl-CoA + Decanoyl-CoA (n-C10:0CoA)  (cytosol)
   Genes: k141_103_22 or k141_270_31 or k141_27_98

11. Acetyl-CoA C-acetyltransferase, EC 2.3.1.9
   2 Acetyl-CoA <=> Acetoacetyl-CoA + CoA  (cytosol)
   Genes: k141_103_22 or k141_189_23 or k141_270_31 or k141_27_98

12. 3-hydroxyacyl-CoA dehydrogenase (acetoacetyl-CoA), EC 1.1.1.35
   Acetoacetyl-CoA + H+ + NADH <=> (S)-3-Hydroxybutanoyl-CoA + NAD+  (cytosol)
   Genes: k141_103_23 or k141_27_97 or k141_84_66

13. 3-hydroxyacyl-CoA dehydratase (3-hydroxybutanoyl-CoA), EC 4.2.1.150, 4.2.1.17, 4.2.1.55
   (S)-3-Hydroxybutanoyl-CoA <=> Crotonoyl-CoA + H2O  (cytosol)
   Genes: k141_103_23 or k141_27_17 or k141_27_97 or k141_4_101 or k141_61_72

14. Acyl-CoA dehydrogenase (butanoyl-CoA)
   Crotonoyl-CoA + FADH2 => Butanoyl-CoA + FAD  (cytosol)
   Genes: k141_192_77 or k141_192_81

15. Acetyl-CoA C-acyltransferase (butanoyl-CoA) (r), EC 2.3.1.16, 2.3.1.9
   Acetyl-CoA + Butanoyl-CoA <=> 3-Oxohexanoyl-CoA + CoA  (cytosol)
   Genes: k141_103_22 or k141_189_23 or k141_270_31 or k141_27_98

16. 3-ketoacyl-CoA thiolase
   3-Oxohexanoyl-CoA + CoA => Acetyl-CoA + Butanoyl-CoA  (cytosol)
   Genes: k141_103_22 or k141_270_31 or k141_27_98

17. Acetyl-CoA C-acyltransferase (hexanoyl-CoA) (r), EC 2.3.1.9
   Acetyl-CoA + Hexanoyl-CoA (n-C6:0CoA) <=> 3-Oxooctanoyl-CoA + CoA  (cytosol)
   Genes: k141_103_22 or k141_189_23 or k141_270_31 or k141_27_98

18. 3-ketoacyl-CoA thiolase
   3-Oxooctanoyl-CoA + CoA => Acetyl-CoA + Hexanoyl-CoA (n-C6:0CoA)  (cytosol)
   Genes: k141_103_22 or k141_270_31 or k141_27_98

19. Acetyl-CoA C-acyltransferase (octanoyl-CoA) (r), EC 2.3.1.16, 2.3.1.9
   Acetyl-CoA + Octanoyl-CoA (n-C8:0CoA) <=> 3-Oxodecanoyl-CoA + CoA  (cytosol)
   Genes: k141_103_22 or k141_189_23 or k141_270_31 or k141_27_98

20. 3-ketoacyl-CoA thiolase
   3-Oxodecanoyl-CoA + CoA => Acetyl-CoA + Octanoyl-CoA (n-C8:0CoA)  (cytosol)
   Genes: k141_103_22 or k141_270_31 or k141_27_98

21. Acetyl-CoA C-acyltransferase (decanoyl-CoA) (r), EC 2.3.1.9
   Acetyl-CoA + Decanoyl-CoA (n-C10:0CoA) <=> 3-Oxododecanoyl-CoA + CoA  (cytosol)
   Genes: k141_103_22 or k141_189_23 or k141_270_31 or k141_27_98

22. 3-hydroxyacyl-CoA dehydrogenase (3-oxododecanoyl-CoA), EC 1.1.1.211, 1.1.1.35
   3-Oxododecanoyl-CoA + H+ + NADH <=> (S)-3-Hydroxydodecanoyl-CoA + NAD+  (cytosol)
   Genes: k141_103_23 or k141_27_97

23. 3-hydroxyacyl-CoA dehydratase (3-hydroxydodecanoyl-CoA), EC 4.2.1.17, 4.2.1.74
   (S)-3-Hydroxydodecanoyl-CoA <=> Trans-Dodec-2-enoyl-CoA + H2O  (cytosol)
   Genes: k141_103_23 or k141_27_17 or k141_27_97 or k141_4_101 or k141_61_72

24. Acyl-CoA dehydrogenase (dodecanoyl-CoA), EC 1.3.3.6, 1.3.8.7, 1.3.8.8, 1.3.99.-, 1.3.99.3
   Dodecanoyl-CoA (n-C12:0CoA) + FAD <=> Trans-Dodec-2-enoyl-CoA + FADH2  (cytosol)
   Genes: k141_149_45 or k141_4_98

25. 3-hydroxyacyl-CoA dehydrogenase (3-oxododecanoyl-CoA), EC 1.1.1.211, 1.1.1.35
   (S)-3-Hydroxydodecanoyl-CoA + NAD+ => 3-Oxododecanoyl-CoA + H+ + NADH  (cytosol)
   Genes: k141_103_23 or k141_27_97

26. Acetyl-CoA C-acyltransferase (dodecanoyl-CoA) (r), EC 2.3.1.16, 2.3.1.9
   Acetyl-CoA + Dodecanoyl-CoA (n-C12:0CoA) <=> 3-Oxotetradecanoyl-CoA + CoA  (cytosol)
   Genes: k141_103_22 or k141_189_23 or k141_270_31 or k141_27_98

27. 3-ketoacyl-CoA thiolase
   3-Oxotetradecanoyl-CoA + CoA => Acetyl-CoA + Dodecanoyl-CoA (n-C12:0CoA)  (cytosol)
   Genes: k141_103_22 or k141_270_31 or k141_27_98

28. Acetyl-CoA C-acyltransferase (tetradecanoyl-CoA) (r), EC 2.3.1.155, 2.3.1.16, 2.3.1.9
   Acetyl-CoA + Tetradecanoyl-CoA (n-C14:0CoA) <=> 3-Oxohexadecanoyl-CoA + CoA  (cytosol)
   Genes: k141_103_22 or k141_189_23 or k141_270_31 or k141_27_98

29. 3-ketoacyl-CoA thiolase
   3-Oxohexadecanoyl-CoA + CoA => Acetyl-CoA + Tetradecanoyl-CoA (n-C14:0CoA)  (cytosol)
   Genes: k141_103_22 or k141_270_31 or k141_27_98

30. Acetyl-CoA acyltransferase (hexadecanoyl-CoA), (r)
   3-Oxooctadecanoyl-CoA + CoA <=> Acetyl-CoA + Palmitoyl-CoA (n-C16:0CoA)  (cytosol)
   Genes: k141_103_22 or k141_189_23 or k141_270_31 or k141_27_98

31. Acetyl-CoA carboxylase, EC 6.4.1.2
   Acetyl-CoA + ATP + Bicarbonate => ADP + H+ + Malonyl CoA + Phosphate  (cytosol)
   Genes: k141_212_28 or k141_212_29 or k141_245_50 or k141_27_71 or (k141_212_28 and k141_212_29) or (k141_212_28 and k141_245_50) or (k141_212_28 and k141_27_71) or (k141_212_28 and k141_212_29 and k141_245_50 and k141_27_71)

32. Malonyl-CoA-ACP transacylase, EC 2.3.1.-, 2.3.1.0, 2.3.1.39, 2.3.1.85, 2.3.1.86
   Acyl carrier protein + Malonyl CoA <=> CoA + Malonyl-[acyl-carrier protein]  (cytosol)
   Genes: k141_110_12 or k141_264_69 or (k141_264_67 and k141_264_69)

33. Acetyl-CoA:oxalate CoA-transferase
   Acetyl-CoA + Oxalate <=> Acetate + Oxalyl-CoA  (cytosol)
   Genes: k141_26_6

34. Acetyl-CoA C-acyltransferase (3-oxovaleryl-CoA)
   Acetyl-CoA + Propanoyl-CoA <=> 3-Ocopentanoyl-CoA + CoA  (cytosol)
   Genes: k141_103_22 or k141_189_23 or k141_270_31

35. 3-hydroxyacyl-CoA dehydrogenase (3-hydroxyacyl-CoA dehydrogenase (3-oxovaleryl-CoA))
   3-Ocopentanoyl-CoA + H+ + NADH <=> 3-Hydroxypentoyl-CoA + NAD+  (cytosol)
   Genes: k141_103_23

36. 3-hydroxyacyl-CoA dehydratase (3-hydroxypentanoyl-CoA)
   3-Hydroxypentoyl-CoA <=> H2O + Pent-2-enoyl-CoA  (cytosol)
   Genes: k141_103_23 or k141_27_17 or k141_4_101 or k141_61_72

37. 3-hydroxyacyl-CoA dehydrogenase (3-oxohexadecanoyl-CoA), EC 1.1.1.211, 1.1.1.35
   3-Oxohexadecanoyl-CoA + H+ + NADH <=> (S)-3-Hydroxyhexadecanoyl-CoA + NAD+  (cytosol)
   Genes: k141_103_23 or k141_27_97

38. 3-hydroxyacyl-CoA dehydrogenase (3-oxohexadecanoyl-CoA), EC 1.1.1.211, 1.1.1.35
   (S)-3-Hydroxyhexadecanoyl-CoA + NAD+ => 3-Oxohexadecanoyl-CoA + H+ + NADH  (cytosol)
   Genes: k141_103_23 or k141_27_97

39. 3-hydroxyacyl-CoA dehydrogenase (3-oxotetradecanoyl-CoA), EC 1.1.1.211, 1.1.1.35
   3-Oxotetradecanoyl-CoA + H+ + NADH <=> (S)-3-Hydroxytetradecanoyl-CoA + NAD+  (cytosol)
   Genes: k141_103_23 or k141_27_97

40. 3-hydroxyacyl-CoA dehydrogenase (3-oxotetradecanoyl-CoA), EC 1.1.1.211, 1.1.1.35
   (S)-3-Hydroxytetradecanoyl-CoA + NAD+ => 3-Oxotetradecanoyl-CoA + H+ + NADH  (cytosol)
   Genes: k141_103_23 or k141_27_97

41. Acyl-CoA dehydrogenase (octanoyl-CoA), EC 1.3.3.6, 1.3.8.7, 1.3.8.8, 1.3.99.-, 1.3.99.3
   FAD + Octanoyl-CoA (n-C8:0CoA) <=> FADH2 + Trans-Oct-2-enoyl-CoA  (cytosol)
   Genes: k141_149_45 or k141_4_98

42. 3-hydroxyacyl-CoA dehydratase (3-hydroxyoctanoyl-CoA), EC 4.2.1.17, 4.2.1.74
   (S)-3-Hydroxyoctanoyl-CoA <=> H2O + Trans-Oct-2-enoyl-CoA  (cytosol)
   Genes: k141_103_23 or k141_27_17 or k141_27_97 or k141_4_101 or k141_61_72

43. 3-hydroxyacyl-CoA dehydrogenase (3-oxodecanoyl-CoA), EC 1.1.1.211, 1.1.1.35
   3-Oxodecanoyl-CoA + H+ + NADH <=> (S)-3-Hydroxydecanoyl-CoA + NAD+  (cytosol)
   Genes: k141_103_23 or k141_27_97

44. 3-hydroxyacyl-CoA dehydratase (3-hydroxydecanoyl-CoA), EC 4.2.1.17, 4.2.1.74
   (S)-3-Hydroxydecanoyl-CoA <=> Trans-Dec-2-enoyl-CoA + H2O  (cytosol)
   Genes: k141_103_23 or k141_27_17 or k141_27_97 or k141_4_101 or k141_61_72

45. Acyl-CoA dehydrogenase (decanoyl-CoA), EC 1.3.99.3
   Decanoyl-CoA (n-C10:0CoA) + FAD <=> Trans-Dec-2-enoyl-CoA + FADH2  (cytosol)
   Genes: k141_149_45 or k141_4_98

46. 3-hydroxyacyl-CoA dehydrogenase (3-oxodecanoyl-CoA), EC 1.1.1.211, 1.1.1.35
   (S)-3-Hydroxydecanoyl-CoA + NAD+ => 3-Oxodecanoyl-CoA + H+ + NADH  (cytosol)
   Genes: k141_103_23 or k141_27_97

47. Acyl-CoA dehydrogenase (hexanoyl-CoA), EC 1.3.99.3
   FAD + Hexanoyl-CoA (n-C6:0CoA) <=> FADH2 + Trans-Hex-2-enoyl-CoA  (cytosol)
   Genes: k141_149_45 or k141_4_98

48. 3-hydroxyacyl-CoA dehydratase (3-hydroxyhexanoyl-CoA), EC 4.2.1.17, 4.2.1.74
   (S)-3-Hydroxyhexanoyl-CoA <=> H2O + Trans-Hex-2-enoyl-CoA  (cytosol)
   Genes: k141_103_23 or k141_27_17 or k141_27_97 or k141_4_101 or k141_61_72

49. 3-hydroxyacyl-CoA dehydrogenase (3-oxooctanoyl-CoA), EC 1.1.1.211, 1.1.1.35
   3-Oxooctanoyl-CoA + H+ + NADH <=> (S)-3-Hydroxyoctanoyl-CoA + NAD+  (cytosol)
   Genes: k141_103_23 or k141_27_97

50. 3-hydroxyacyl-CoA dehydrogenase (3-oxooctanoyl-CoA), EC 1.1.1.211, 1.1.1.35
   (S)-3-Hydroxyoctanoyl-CoA + NAD+ => 3-Oxooctanoyl-CoA + H+ + NADH  (cytosol)
   Genes: k141_103_23 or k141_27_97

51. Acyl-CoA dehydrogenase (butanoyl-CoA), EC 1.3.3.6, 1.3.8.1, 1.3.8.7, 1.3.99.-, 1.3.99.3
   Butanoyl-CoA + FAD => Crotonoyl-CoA + FADH2  (cytosol)
   Genes: k141_149_45 or k141_4_98

52. 3-hydroxyacyl-CoA dehydrogenase (3-oxohexanoyl-CoA), EC 1.1.1.211, 1.1.1.35
   3-Oxohexanoyl-CoA + H+ + NADH <=> (S)-3-Hydroxyhexanoyl-CoA + NAD+  (cytosol)
   Genes: k141_103_23 or k141_27_97

53. 3-hydroxyacyl-CoA dehydrogenase (3-oxohexanoyl-CoA), EC 1.1.1.211, 1.1.1.35
   (S)-3-Hydroxyhexanoyl-CoA + NAD+ => 3-Oxohexanoyl-CoA + H+ + NADH  (cytosol)
   Genes: k141_103_23 or k141_27_97

54. 3-hydroxyacyl-CoA dehydrogenase (acetoacetyl-CoA), EC 1.1.1.35
   (S)-3-Hydroxybutanoyl-CoA + NAD+ => Acetoacetyl-CoA + H+ + NADH  (cytosol)
   Genes: k141_103_23 or k141_27_97

55. 3-ketoacyl-CoA thiolase, EC 2.3.1.9
   Acetoacetyl-CoA + CoA => 2 Acetyl-CoA  (cytosol)
   Genes: k141_103_22 or k141_270_31 or k141_27_98

56. 3-hydroxyacyl-CoA dehydrogenase (3-oxooctadecanoyl-CoA), peroxisomal, EC 1.1.1.35
   3-Oxooctadecanoyl-CoA + H+ + NADH <=> (S)-3-Hydroxyoctadecanoyl-CoA + NAD+  (cytosol)
   Genes: k141_103_23 or k141_27_97

57. 3-hydroxyacyl-CoA dehydrogenase (3-oxooctadecanoyl-CoA), EC 1.1.1.35
   (S)-3-Hydroxyoctadecanoyl-CoA + NAD+ => 3-Oxooctadecanoyl-CoA + H+ + NADH  (cytosol)
   Genes: k141_103_23 or k141_27_97 or k141_4_101

Genes: k141_103_22, k141_270_31, k141_27_98, k141_189_23, k141_212_28, k141_212_29, k141_245_50, k141_27_71, k141_149_45, k141_4_98, k141_192_77, k141_192_81, k141_26_6, k141_103_23, k141_27_17, k141_4_101, k141_61_72, k141_27_97, k141_84_66, k141_110_12, k141_264_69, k141_264_67